Pentose phosphate pathway in Leptospira alexanderi
Subsystem of 100053.8 (emmamglass/ProbioticsAndWomensHealth), a genome-scale metabolic model of Leptospira alexanderi. It holds 11 reactions and 17 genes.
The model file names no subsystems; reactions are grouped by the subsystem or pathway that their identifiers have in BiGG, VMH, KEGG or MetaCyc, so a group may be only a fragment of its pathway.
Identifiers like lmay:DPV73_12085 are KEGG genes, often of other species, which seem to stand in for this genome's matching genes.

- Glycerate + ATP <=> 2-Phospho-D-glycerate + ADP + H+ in the cytosol. ATP:(R)-glycerate 2-phosphotransferase (EC 2.7.1.-, 2.7.1.165, 2.7.1.31), encoded by lmay:DPV73_12085 or lbj:LBJ_1671.
- Ribose 1-phosphate <=> alpha-D-Ribose 5-phosphate in the cytosol. Phosphoglucomutase (EC 5.4.2.2, 5.4.2.7), encoded by stur:STURON_00823 or lwl:FHG68_09525.
- D-Xylulose5-phosphate + alpha-D-Ribose 5-phosphate <=> Glyceraldehyde3-phosphate + Sedoheptulose7-phosphate in the cytosol. Transketolase (EC 2.2.1.1), encoded by lic:LIC_12194 or lmay:DPV73_12225 or lis:LIL_12318 or lmay:DPV73_07700.
- D-Xylulose5-phosphate + D-Erythrose4-phosphate <=> 6-O-phosphonato-beta-D-fructofuranose + Glyceraldehyde3-phosphate in the cytosol. D-Fructose 6-phosphate:D-glyceraldehyde-3-phosphate glycolaldehyde transferase (EC 2.2.1.1), encoded by lic:LIC_12194 or lmay:DPV73_12225 or lis:LIL_12318 or lmay:DPV73_07700.
- Glyceraldehyde3-phosphate + Sedoheptulose7-phosphate <=> D-fructose-6-phosphate + D-Erythrose4-phosphate in the cytosol. Transaldolase (EC 2.2.1.2), encoded by lbj:LBJ_1326.
- 6-phospho-D-glucono-1-5-lactone + H2O <=> 6-Phospho-D-gluconate + H+ in the cytosol. 6-Phosphogluconolactonase (EC 3.1.1.31), encoded by lwl:FHG68_08360 or mbah:HYN46_07285 or vbo:CKY39_28170.
- ribose-5-phosphate <=> D-Ribulose5-phosphate in the cytosol. 5-phosphoribose isomerase (EC 5.3.1.6), encoded by lwl:FHG68_18105.
- D-Ribulose5-phosphate <=> D-Xylulose5-phosphate in the cytosol. Erythrose-4-Phosphate Epimerase (EC 5.1.3.1), encoded by lmay:DPV73_14800.
- Q + ALPHA-D-GLUCOSE <=> Gluconolactone + QH2 in the cytosol. D-glucose:ubiquinone oxidoreductase (EC 1.1.5.2), encoded by rba:RB10127.
- Gluconolactone + H2O <=> GLCN + H+ in the cytosol. D-Glucono-1,5-lactone lactonohydrolase (EC 3.1.1.17), encoded by oli:FKG96_17325.
- ATP + ribose-5-phosphate <=> AMP + H+ + PRPP in the cytosol. 5-phosphoribose pyrophosphorylase (EC 2.7.6.1), encoded by lmay:DPV73_07870.

Genes: lmay:DPV73_12085, lbj:LBJ_1671, lic:LIC_12194, lmay:DPV73_12225, lis:LIL_12318, lmay:DPV73_07700, stur:STURON_00823, lwl:FHG68_09525, lbj:LBJ_1326, oli:FKG96_17325, lwl:FHG68_08360, mbah:HYN46_07285, vbo:CKY39_28170, lwl:FHG68_18105, rba:RB10127, lmay:DPV73_07870, lmay:DPV73_14800